Tissue (WalhoutLab/eFPA): genome-scale metabolic model of an organism or community that the file does not name
File Tissue.mat in the GitHub repository WalhoutLab/eFPA.

The model has 4506 reactions, 3124 metabolites and 2626 genes. Metabolites by compartment: cytosol 1645, mitochondrion 640, extracellular space 580, unstated 259.

Subsystems (reactions, genes):
- Transport: 1272, 45
- Exchange with the environment: 334, 1
- Reactions with no subsystem: 265, 1
- Purine metabolism: 138, 171
- Carnitine shuttle: 122, 22
- Pyrimidine metabolism: 108, 88
- Aminoacyl-tRNA biosynthesis: 86, 76
- N-Glycan biosynthesis: 76, 73
- Fatty acid metabolism: 68, 69
- Glycerophospholipid metabolism: 68, 115
- Tryptophan metabolism: 62, 46
- Inositol phosphate metabolism: 62, 70
- Miscellaneous: 60, 97
- Fatty acid elongation: 60, 42
- Cysteine and methionine metabolism: 59, 86
- Peroxisomal fatty acid beta oxidation: 58, 24
- Primary bile acid biosynthesis: 56, 66
- Glycolysis / Gluconeogenesis: 54, 90
- Glycine, serine and threonine metabolism: 54, 51
- Ubiquinone and other terpenoid-quinone biosynthesis: 50, 28
- Ascaroside biosynthesis: 48, 25
- Biomass assembly: 46, 103
- Arginine and proline metabolism: 46, 65
- Sphingolipid metabolism: 46, 79
- Valine, leucine and isoleucine degradation: 44, 72
- Glycerolipid metabolism: 42, 75
- Ether lipid metabolism: 38, 58
- Nicotinate and nicotinamide metabolism: 38, 51
- Alanine, aspartate and glutamate metabolism: 36, 54
- Mitochondrial fatty acid beta oxidation: 36, 40
- Arachidonic acid metabolism: 34, 48
- Citrate cycle (TCA cycle): 34, 58
- One carbon pool by folate: 34, 16
- Propanoate metabolism: 32, 32
- Tyrosine metabolism: 32, 32
- Fructose and mannose metabolism: 32, 39
- Terpenoid backbone biosynthesis: 32, 34
- Biosynthesis of unsaturated fatty acids: 32, 52
- Bacterial digestion: 31, 17
- Starch and sucrose metabolism: 30, 39
- Pentose phosphate pathway: 30, 26
- Retinol metabolism: 26, 163
- Pentose and glucuronate interconversions: 26, 158
- Folate biosynthesis: 24, 15
- Glutathione metabolism: 24, 46
- Galactose metabolism: 23, 17
- Histone modification: 22, 67
- Amino sugar and nucleotide sugar metabolism: 22, 97
- Vitamin B12 metabolism: 20, 9
- Protein modification by hydroxylation: 20, 7
- Riboflavin metabolism: 20, 49
- Selenocompound metabolism: 20, 23
- Iron metabolism: 19, 15
- Pyruvate metabolism: 18, 16
- Collagen biosynthesis: 18, 38
- Oxidative phosphorylation: 18, 164
- Vitamin B6 metabolism: 16, 5
- Sulfur metabolism: 16, 15
- Histidine metabolism: 16, 18
- Phenylalanine metabolism: 16, 22
- Cyanoamino acid metabolism: 15, 18
- Pantothenate and CoA biosynthesis: 14, 13
- Taurine and hypotaurine metabolism: 14, 15
- Glyoxylate and dicarboxylate metabolism: 14, 11
- Carnitine biosynthesis: 14, 57
- Lysine degradation: 14, 15
- Methane metabolism: 12, 23
- Reactive oxygen species degradation: 8, 20
- Protein modification: 8, 3
- Thiamine metabolism: 6, 3
- Molybdenum cofactor biosynthesis: 6, 15
- Glycosylphosphatidylinositol(GPI)-anchor biosynthesis: 6, 9
- Arginine and Proline metabolism: 6, 2
- Degradation of alkylacylglycerolipids: 6, 11
- Ascorbate and aldarate metabolism: 6, 10
- Pentose phosphate pathway (indirect): 6, 10
- Synthesis and degradation of ketone bodies: 6, 6
- Butanoate metabolism (indirect): 6, 6
- Nitrogen metabolism: 6, 16
- Fatty acid biosynthesis: 6, 6
- Monomethyl branched chain fatty acid synthesis: 6, 12
- Metal detoxification: 4, 3
- Porphyrin and chlorophyll metabolism: 4, 142
- beta-Alanine metabolism: 4, 2
- Butanoate metabolism: 4, 6
- Phenylalanine metabolism (indirect): 4, 3
- Isoquinoline alkaloid biosynthesis: 4, 14
- Steroid hormone biosynthesis: 4, 142
- Selenocompound metabolism (indirect): 4, 2
- Artificial conversions: 4, 1
- Melanin biosynthesis: 2, 1
- Demand reactions: 2, 1
- Glycerolipid metabolism (indirect): 2, 40
- Tyrosine metabolism (indirect): 2, 2
- Maintenance: 2, 1
- Pyrimidine metabolism (indirect): 2, 2
- Iron-sulfur cluster biosynthesis: 2, 12
- Glycolysis / Gluconeogenesis (indirect): 2, 1